Other types of O-glycan biosynthesis in an organism that the file does not name
Subsystem of ecKmarx_batch (ecModels, model), a genome-scale metabolic model of an organism that the file does not name. It holds 18 reactions and 11 genes.

reaction | equation | compartment | EC | gene rule | PMID
G10614[c]+G10842[c]<=>G10620[c]+G10843[c] | G10614 + G10842 → G10620 + G10843 | cytoplasm | 2.4.1.- | MNN1 [KLMA_80063] or MNN1 [KLMA_80064] or PAN1 [KLMA_50368] | -
G10614[c]+G10842[c]<=>G10620[c]+G10843[c] (reversible) | G10620 + G10843 → G10614 + G10842 | cytoplasm | 2.4.1.- | MNN1 [KLMA_80063] or MNN1 [KLMA_80064] or PAN1 [KLMA_50368] | -
G10614[c]+G10843[c]<=>G10620[c]+G11055[c] | G10614 + G10843 → G10620 + G11055 | cytoplasm | 2.4.1.- | MNN1 [KLMA_80063] or MNN1 [KLMA_80064] or PAN1 [KLMA_50368] | -
G10614[c]+G10843[c]<=>G10620[c]+G11055[c] (reversible) | G10620 + G11055 → G10614 + G10843 | cytoplasm | 2.4.1.- | MNN1 [KLMA_80063] or MNN1 [KLMA_80064] or PAN1 [KLMA_50368] | -
G10614[c]+mannan[c]<=>G10620[c]+G10737[c] | G10614 + mannan → G10620 + G10737 | cytoplasm | 2.4.1.- | KTR1 [KLMA_70427] or KTR1 [KLMA_80225] or MNT2 [KLMA_30349] | -
G10614[c]+mannan[c]<=>G10620[c]+G10737[c] (reversible) | G10620 + G10737 → G10614 + mannan | cytoplasm | 2.4.1.- | KTR1 [KLMA_70427] or KTR1 [KLMA_80225] or MNT2 [KLMA_30349] | -
dolichyl D-mannosyl phosphate[c]<=>dolichyl phosphate[c]+mannan[c] (reversible) | dolichyl phosphate + H+ + mannan → dolichyl D-mannosyl phosphate | cytoplasm | 2.4.1.109 | PMT1 [KLMA_20657] or PMT2 [KLMA_30233] or PMT4 [KLMA_40486] or PMT6 [KLMA_40257] or PMT7 [KLMA_30539] | -
dolichyl D-mannosyl phosphate[c]<=>dolichyl phosphate[c]+mannan[c] | dolichyl D-mannosyl phosphate → dolichyl phosphate + H+ + mannan | cytoplasm | 2.4.1.109 | PMT1 [KLMA_20657] or PMT2 [KLMA_30233] or PMT4 [KLMA_40486] or PMT6 [KLMA_40257] or PMT7 [KLMA_30539] | -
G10614[c]+G10737[c]<=>G10620[c]+G10842[c] | G10614 + G10737 → G10620 + G10842 | cytoplasm | 2.4.1.- | KTR1 [KLMA_70427] or KTR1 [KLMA_80225] or MNT2 [KLMA_30349] | -
G10614[c]+G10737[c]<=>G10620[c]+G10842[c] (reversible) | G10620 + G10842 → G10614 + G10737 | cytoplasm | 2.4.1.- | KTR1 [KLMA_70427] or KTR1 [KLMA_80225] or MNT2 [KLMA_30349] | -
G10614[m]+G10842[m]<=>G10620[m]+G10843[m] | G10614 + G10842 → G10620 + G10843 | mitochondrion | 2.4.1.- | MNN1 [KLMA_80062] | -
G10614[m]+G10842[m]<=>G10620[m]+G10843[m] (reversible) | G10620 + G10843 → G10614 + G10842 | mitochondrion | 2.4.1.- | MNN1 [KLMA_80062] | -
G10614[m]+G10843[m]<=>G10620[m]+G11055[m] | G10614 + G10843 → G10620 + G11055 | mitochondrion | 2.4.1.- | MNN1 [KLMA_80062] | -
G10614[m]+G10843[m]<=>G10620[m]+G11055[m] (reversible) | G10620 + G11055 → G10614 + G10843 | mitochondrion | 2.4.1.- | MNN1 [KLMA_80062] | -
G10614[r]+mannan[r]<=>G10620[r]+G10737[r] | G10614 + mannan → G10620 + G10737 | endoplasmic Reticulum | 2.4.1.- | KTR3 [KLMA_10739] or YUR1 [KLMA_10350] | -
G10614[r]+mannan[r]<=>G10620[r]+G10737[r] (reversible) | G10620 + G10737 → G10614 + mannan | endoplasmic Reticulum | 2.4.1.- | KTR3 [KLMA_10739] or YUR1 [KLMA_10350] | -
G10614[r]+G10737[r]<=>G10620[r]+G10842[r] | G10614 + G10737 → G10620 + G10842 | endoplasmic Reticulum | 2.4.1.- | KTR3 [KLMA_10739] or YUR1 [KLMA_10350] | -
G10614[r]+G10737[r]<=>G10620[r]+G10842[r] (reversible) | G10620 + G10842 → G10614 + G10737 | endoplasmic Reticulum | 2.4.1.- | KTR3 [KLMA_10739] or YUR1 [KLMA_10350] | -